Degradation of aromatic compounds - Methylotuvimicrobium alcaliphilum
KEGG pathway mah01220
Organism: Methylotuvimicrobium alcaliphilum (Prokaryotes > Bacteria > other Gammaproteobacteria > Methylotuvimicrobium)
The steps and any description are KEGG's general ones. This genome's genes are matched to them by orthology.
Class: Pathway map

[Reactions]
* trans-Cinnamate => cis-3-(3-Carboxyethenyl)-3,5-cyclohexadiene-1,2-diol. trans-Cinnamate + Oxygen + NADH + H+ <=> cis-3-(3-Carboxyethenyl)-3,5-cyclohexadiene-1,2-diol + NAD+ (R06783, EC 1.14.12.19). Catalysed by 3-phenylpropionate/trans-cinnamate dioxygenase ferredoxin component: bphF (MEALZ_2007).
* Phenol => 4-Hydroxybenzoate. 4-Hydroxybenzoate <=> Phenol + CO2 (R01238, EC 4.1.1.61). Catalysed by flavin prenyltransferase: ubiX (MEALZ_0591).
* Phenylpropanoate => cis-3-(Carboxy-ethyl)-3,5-cyclo-hexadiene-1,2-diol. Phenylpropanoate + Oxygen + NADH + H+ <=> cis-3-(Carboxy-ethyl)-3,5-cyclo-hexadiene-1,2-diol + NAD+ (R06782, EC 1.14.12.19). Catalysed by 3-phenylpropionate/trans-cinnamate dioxygenase ferredoxin component: bphF.

[Modules complete in this genome]
* Methane oxidation, methanotroph, methane => formaldehyde (M00174)
